One subsystem of blankName (QuantitativeBiology/ai-hackathon-humangem), a genome-scale metabolic model of Homo sapiens: 4157 reactions and 563 genes (part 13 of 21).

- ethanol [cytosol] <=> ethanol [peroxisome]. MAR08756, no gene assigned. Rhea 35270, 35267.
- urate [peroxisome] => urate [cytosol]. MAR08860, no gene assigned. MetaNetX MNXR105145.
- NH3 [cytosol] <=> NH3 [peroxisome]. MAR08926, no gene assigned. MetaNetX MNXR101950.
- D-arginine [cytosol] <=> D-arginine [peroxisome]. MAR09181, no gene assigned.
- OAA [peroxisome] <=> OAA [cytosol]. MAR09680, no gene assigned.
- H+ [cytosol] + OAA [cytosol] <=> H+ [extracellular] + OAA [extracellular]. Transport of Oxaloacetate, Proton Symport, no gene assigned. PMID 10722937. MetaNetX MNXR102100.
- NADPH [cytosol] => NADPH [nucleus]. MAR09017, no gene assigned.
- acetyl-CoA [cytosol] <=> acetyl-CoA [nucleus]. MAR01090, no gene assigned. MetaNetX MNXR95223.
- H+ [cytosol] <=> H+ [nucleus]. MAR01095, no gene assigned. Rhea 34982, 34979.
- deamido-NAD [cytosol] <=> deamido-NAD [nucleus]. MAR04274, no gene assigned. MetaNetX MNXR97625.
- NH3 [cytosol] <=> NH3 [nucleus]. MAR04277, no gene assigned. MetaNetX MNXR101950.
- CMP-N-acetylneuraminate [cytosol] <=> CMP-N-acetylneuraminate [nucleus]. MAR04535, encoded by SLC35A1. MetaNetX MNXR96802.
- 4alpha-hydroxytetrahydrobiopterin [cytosol] <=> 4alpha-hydroxytetrahydrobiopterin [nucleus]. MAR04538, no gene assigned.
- H2O [cytosol] <=> H2O [nucleus]. MAR04893, no gene assigned. Rhea 29670, 29667; MetaNetX MNXR98641.
- O2 [cytosol] <=> O2 [nucleus]. MAR04904, no gene assigned.
- CoA [cytosol] <=> CoA [nucleus]. MAR04916, no gene assigned. PMID 14598172.
- PPi [cytosol] <=> PPi [nucleus]. MAR05422, no gene assigned. MetaNetX MNXR103112.
- CTP [cytosol] <=> CTP [nucleus]. MAR05423, no gene assigned. MetaNetX MNXR96946.
- thioredoxin [cytosol] <=> thioredoxin [nucleus]. MAR06617, no gene assigned.
- oxidized thioredoxin [cytosol] <=> oxidized thioredoxin [nucleus]. MAR06619, no gene assigned.
- 5-pp-inspP5 [cytosol] <=> 5-pp-inspP5 [nucleus]. MAR07653, no gene assigned. MetaNetX MNXR103117.
- biocytin [cytosol] <=> biocytin [nucleus]. MAR07664, no gene assigned. MetaNetX MNXR96263.
- AMP [cytosol] <=> AMP [nucleus]. MAR07712, no gene assigned.
- H2O2 [cytosol] <=> H2O2 [nucleus]. MAR07763, no gene assigned. MetaNetX MNXR98640.
- Pi [cytosol] <=> Pi [nucleus]. MAR07764, no gene assigned. Rhea 32826, 32823; MetaNetX MNXR102871.
- SAM [cytosol] <=> SAM [nucleus]. MAR07765, no gene assigned. MetaNetX MNXR95809.
- SAH [cytosol] <=> SAH [nucleus]. MAR07767, no gene assigned. MetaNetX MNXR95626.
- NAD+ [cytosol] <=> NAD+ [nucleus]. MAR07773, no gene assigned. MetaNetX MNXR101900.
- ATP [cytosol] <=> ATP [nucleus]. MAR07786, no gene assigned. MetaNetX MNXR96140.
- GTP [cytosol] <=> GTP [nucleus]. MAR07792, no gene assigned. MetaNetX MNXR100462.
- dITP [cytosol] <=> dITP [nucleus]. MAR07855, no gene assigned. MetaNetX MNXR97482.
- dTTP [cytosol] <=> dTTP [nucleus]. MAR07857, no gene assigned. MetaNetX MNXR97810.
- dATP [cytosol] <=> dATP [nucleus]. MAR07861, no gene assigned. MetaNetX MNXR97176.
- dIDP [cytosol] <=> dIDP [nucleus]. MAR07877, no gene assigned. MetaNetX MNXR97458.
- [protein]-N6,N6,N6-trimethyl-L-lysine [nucleus] => [protein]-N6,N6,N6-trimethyl-L-lysine [endoplasmic reticulum]. MAR08028, no gene assigned. MetaNetX MNXR102039.
- cGMP [cytosol] <=> cGMP [nucleus]. MAR08082, no gene assigned. MetaNetX MNXR94849.
- O2- [cytosol] <=> O2- [nucleus]. MAR08412, no gene assigned. MetaNetX MNXR102089.
- nicotinamide D-ribonucleotide [cytosol] <=> nicotinamide D-ribonucleotide [nucleus]. MAR08789, no gene assigned. MetaNetX MNXR101972.
- PI pool [cytosol] <=> PI pool [nucleus]. MAR08828, no gene assigned. MetaNetX MNXR102336.
- phosphatidylinositol-4,5-bisphosphate [cytosol] <=> phosphatidylinositol-4,5-bisphosphate [nucleus]. MAR08837, no gene assigned. MetaNetX MNXR102332.
- 1-phosphatidyl-1D-myo-inositol-4-phosphate [cytosol] <=> 1-phosphatidyl-1D-myo-inositol-4-phosphate [nucleus]. MAR08838, no gene assigned. MetaNetX MNXR102334.
- 1D-myo-inositol-1,3,4,5,6-pentakisphosphate [cytosol] <=> 1D-myo-inositol-1,3,4,5,6-pentakisphosphate [nucleus]. MAR08839, no gene assigned. MetaNetX MNXR101557.
- 1D-myo-inositol-1,3,4,6-tetrakisphosphate [cytosol] <=> 1D-myo-inositol-1,3,4,6-tetrakisphosphate [nucleus]. MAR08840, no gene assigned. MetaNetX MNXR101559.
- 1D-myo-inositol-1,4-bisphosphate [cytosol] <=> 1D-myo-inositol-1,4-bisphosphate [nucleus]. MAR08841, no gene assigned. MetaNetX MNXR101569.
- myo-inositol-hexakisphosphate [cytosol] <=> myo-inositol-hexakisphosphate [nucleus]. MAR08843, no gene assigned. MetaNetX MNXR101585.
- 1D-myo-inositol-bisdiphosphate-tetrakisphosphate [cytosol] <=> 1D-myo-inositol-bisdiphosphate-tetrakisphosphate [nucleus]. MAR08844, no gene assigned. MetaNetX MNXR101585.
- triphosphate [cytosol] <=> triphosphate [nucleus]. MAR08845, no gene assigned. MetaNetX MNXR103133.
- tetrahydrobiopterin [nucleus] <=> tetrahydrobiopterin [cytosol]. MAR09673, no gene assigned.
- tetrahydrobiopterin [cytosol] <=> tetrahydrobiopterin [extracellular]. Transport of 5,6,7,8-Tetrahydrobiopterin, no gene assigned. PMID 24870542.
- 1,2-diacylglycerol-LD-TAG pool [nucleus] => 1,2-diacylglycerol-LD-TAG pool [cytosol]. MAR09674, no gene assigned.
- 1,2-diacylglycerol-LD-TAG pool [extracellular] <=> 1,2-diacylglycerol-LD-TAG pool [cytosol]. Diacylglycerol Transport (EC 2.7.1.107), no gene assigned. MetaNetX MNXR97133.
- se-adenosylselenomethionine [cytosol] <=> se-adenosylselenomethionine [nucleus]. MAR08638, no gene assigned. MetaNetX MNXR104304.
- se-adenosyl-L-selenohomocysteine [cytosol] <=> se-adenosyl-L-selenohomocysteine [nucleus]. MAR08642, no gene assigned. MetaNetX MNXR104303.
- D-glucitol [cytosol] <=> D-glucitol [lysosome]. MAR04314, encoded by ARCN1 or COPE or COPB1 or COPG2 or COPG1 or COPB2.
- NADPH [cytosol] => NADPH [lysosome]. MAR09016, no gene assigned.
- ADP [cytosol] => ADP [lysosome]. MAR09018, no gene assigned.
- D-galactosyl-N-acylsphingosine [cytosol] <=> D-galactosyl-N-acylsphingosine [lysosome]. MAR00791, no gene assigned. MetaNetX MNXR100012.
- SM pool [cytosol] <=> SM pool [lysosome]. MAR00796, no gene assigned. MetaNetX MNXR104488.
- SM pool [lysosome] => SM pool [endoplasmic reticulum]. MAR05249, no gene assigned.
- SM pool [cytosol] <=> SM pool [endoplasmic reticulum]. MAR00771, no gene assigned. MetaNetX MNXR104488.
- sphingosine [cytosol] <=> sphingosine [lysosome]. MAR00798, no gene assigned. MetaNetX MNXR104484.
- globotriaosylceramide [cytosol] <=> globotriaosylceramide [lysosome]. MAR00802, no gene assigned. MetaNetX MNXR100012.
- GM1 [cytosol] <=> GM1 [lysosome]. MAR00831, no gene assigned.
- psychosine [cytosol] <=> psychosine [lysosome]. MAR00913, no gene assigned.
- PAPS [cytosol] <=> PAPS [lysosome]. MAR00929, no gene assigned.
- estrone [cytosol] <=> estrone [lysosome]. MAR02040, no gene assigned.
- 4-hydroxy-17beta-estradiol [cytosol] <=> 4-hydroxy-17beta-estradiol [lysosome]. MAR02087, no gene assigned.
- 17beta-estradiol-3,4-semiquinone [cytosol] <=> 17beta-estradiol-3,4-semiquinone [lysosome]. MAR02090, no gene assigned.
- 17beta-estradiol-2,3-semiquinone [cytosol] <=> 17beta-estradiol-2,3-semiquinone [lysosome]. MAR02101, no gene assigned.
- chitobiose [extracellular] => chitobiose [lysosome]. MAR03987, no gene assigned. PMID 17267599. MetaNetX MNXR96669.
- H2O [cytosol] => H2O [lysosome]. MAR04887, no gene assigned. PMID 3888072, 4684694. MetaNetX MNXR98641.
- O2 [cytosol] <=> O2 [lysosome]. MAR04903, no gene assigned.
- ADP [lysosome] + ATP [cytosol] => ADP [cytosol] + ATP [lysosome]. ATP:ADP phosphatransferase, encoded by NME3 or NME4 or NME7 or AK9 or NME6 or NME1 or NME2. PMID 1459, 18406340, 8132483, 14598172. KEGG R00124.
- N-acetylglucosamine [lysosome] => N-acetylglucosamine [cytosol]. MAR04962, no gene assigned. PMID 3988731, 6706970, 7050120. MetaNetX MNXR95252.
- N-acetylglucosamine [cytosol] <=> N-acetylglucosamine [endoplasmic reticulum]. MAR04960, no gene assigned. PMID 3988731, 6706970, 7050120. MetaNetX MNXR95252.
- N-acetylglucosamine [lysosome] <=> N-acetylglucosamine [endoplasmic reticulum]. MAR04961, no gene assigned. PMID 3988731, 6706970, 7050120.
- Pi [lysosome] => Pi [cytosol]. MAR05047, encoded by SLC25A19. PMID 8691743. MetaNetX MNXR102871.
- arginine [lysosome] => arginine [cytosol]. MAR05048, encoded by SLC36A1. PMID 17466261, 7718542, 10049700, 10072483, 10391915, 10574970, 11004451, 11311135, 11389679, 11557028, 11564694, 11742812, 11827462, 12117417, 12824232, 14574404, 14770310, 7690540, 9751058, 9759917, 12883891, 16288981, 1904693, 4424190, 6432599, 9868191, 15465786, 16082501.
- asparagine [lysosome] => asparagine [cytosol]. MAR05049, encoded by SLC36A1. PMID 11452978.
- aspartate [lysosome] => aspartate [cytosol]. MAR05050, encoded by SLC36A1.
- cysteine [lysosome] => cysteine [cytosol]. MAR05051, encoded by SLC36A1. PMID 911815.
- glutamine [lysosome] => glutamine [cytosol]. MAR05052, encoded by SLC36A1. PMID 11311135, 11742806, 15280038, 16785209, 9829974.
- glycine [lysosome] => glycine [cytosol]. MAR05053, encoded by SLC36A1. PMID 16171773, 911815. MetaNetX MNXR100368.
- histidine [lysosome] => histidine [cytosol]. MAR05054, encoded by SLC36A1. PMID 14770310, 11004451, 15465786, 16082501, 17466261, 7718542, 10049700, 10072483, 10391915, 10574970, 11311135, 11389679, 11557028, 11564694, 11742812, 11827462, 12117417, 12824232, 14574404, 7690540, 9751058, 9759917, 12883891, 16288981, 1904693, 4424190, 6432599, 9868191. MetaNetX MNXR100649.
- leucine [lysosome] => leucine [cytosol]. MAR05055, encoded by SLC36A1. PMID 911815, 12930836, 16288981.
- lysine [lysosome] => lysine [cytosol]. MAR05056, encoded by SLC36A1. PMID 17466261, 7718542, 10049700, 10072483, 10391915, 10574970, 11004451, 11311135, 11389679, 11557028, 11564694, 11742812, 11827462, 12117417, 12824232, 14574404, 14770310, 7690540, 9751058, 9759917, 12883891, 16288981, 1904693, 4424190, 6432599, 9868191, 15465786, 16082501.
- methionine [lysosome] => methionine [cytosol]. MAR05057, encoded by SLC36A1. PMID 12930836, 16288981, 911815, 10049700, 10574970, 11389679, 11557028, 11564694, 12824232, 14574404.
- phenylalanine [lysosome] => phenylalanine [cytosol]. MAR05058, encoded by SLC36A1. PMID 10049700, 10574970, 11389679, 11557028, 11564694, 12824232, 14574404.
- proline [lysosome] => proline [cytosol]. MAR05059, encoded by SLC36A1. PMID 11004451, 911815. MetaNetX MNXR103211.
- serine [lysosome] => serine [cytosol]. MAR05060, encoded by SLC36A1. PMID 11004451, 911815.
- tryptophan [lysosome] => tryptophan [cytosol]. MAR05061, encoded by SLC36A1.
- tyrosine [lysosome] => tyrosine [cytosol]. MAR05062, encoded by OCA2 or SLC36A1. PMID 12930836, 16288981, 911815, 10049700, 10574970, 11389679, 11557028, 11564694, 12824232, 14574404.
- valine [lysosome] => valine [cytosol]. MAR05063, encoded by SLC36A1.
- alanine [lysosome] => alanine [cytosol]. MAR05064, encoded by SLC36A1. PMID 4684694, 911815. MetaNetX MNXR95704.
- isoleucine [lysosome] => isoleucine [cytosol]. MAR05065, encoded by SLC36A1. PMID 11004451, 11078698, 11311135, 11742806, 16785209, 911815.
- threonine [lysosome] => threonine [cytosol]. MAR05066, encoded by SLC36A1. PMID 911815.
- glutamate [lysosome] => glutamate [cytosol]. MAR05067, encoded by SLC36A1. MetaNetX MNXR100301.
- GM2A [cytosol] => GM2A [lysosome]. MAR05226, no gene assigned.
- apocytochrome-C [cytosol] => apocytochrome-C [lysosome]. MAR05228, no gene assigned.
- LPL [cytosol] => LPL [lysosome]. MAR05230, no gene assigned.
- [protein]-L-serine [cytosol] <=> [protein]-L-serine [lysosome]. MAR07199, no gene assigned.
- [protein]-L-serine [lysosome] <=> [protein]-L-serine [endoplasmic reticulum]. MAR07198, no gene assigned.
- [protein]-L-serine [Golgi apparatus] <=> [protein]-L-serine [lysosome]. MAR07432, no gene assigned. MetaNetX MNXR104656.
- D-xylose [lysosome] => D-xylose [cytosol]. MAR07252, no gene assigned. MetaNetX MNXR105270.
- D-xylose [cytosol] <=> D-xylose [extracellular]. MAR08867, encoded by SLC2A3. MetaNetX MNXR105270.
- [protein]-L-asparagine [cytosol] <=> [protein]-L-asparagine [lysosome]. MAR07283, no gene assigned.
- [protein]-L-asparagine [lysosome] <=> [protein]-L-asparagine [endoplasmic reticulum]. MAR07284, no gene assigned.
- mannose [lysosome] => mannose [cytosol]. MAR07430, no gene assigned. MetaNetX MNXR101402.
- mannose [cytosol] <=> mannose [extracellular]. MAR04973, encoded by SLC2A3 or SLC2A1 or SLC2A2. PMID 12750891. MetaNetX MNXR101402.
- mannose [extracellular] + Na+ [extracellular] => mannose [cytosol] + Na+ [cytosol]. MAR04975, encoded by SLC5A9. MetaNetX MNXR101404.
- UDP-N-acetyl-D-galactosamine [cytosol] <=> UDP-N-acetyl-D-galactosamine [lysosome]. MAR07470, no gene assigned. MetaNetX MNXR105046.
- adenine [cytosol] <=> adenine [lysosome]. MAR07710, encoded by SLC29A3. MetaNetX MNXR95445.
- AMP [cytosol] <=> AMP [lysosome]. MAR07711, no gene assigned.
- CMP [cytosol] <=> CMP [lysosome]. MAR07720, no gene assigned.
- dTMP [cytosol] <=> dTMP [lysosome]. MAR07724, no gene assigned.
- CoA [cytosol] <=> CoA [lysosome]. MAR07730, no gene assigned. MetaNetX MNXR96815.
- dephospho-CoA [cytosol] <=> dephospho-CoA [lysosome]. MAR07732, no gene assigned. MetaNetX MNXR97764.
- H2O2 [cytosol] <=> H2O2 [lysosome]. MAR07762, no gene assigned. MetaNetX MNXR98640.
- ATP [cytosol] + 3 H+ [cytosol] + H2O [cytosol] => ADP [cytosol] + 4 H+ [lysosome] + Pi [cytosol]. MAR07799, encoded by ATP6V0A1 or ATP6V1H or ATP6AP1 or ATP6V0A4 or TCIRG1 or ATP6V0B or ATP6V0D2 or ATP6V0D1 or ATP6V0A2 or ATP6V0C. MetaNetX MNXR96136.
- de-Fuc form of PA6 [extracellular] => de-Fuc form of PA6 [lysosome]. MAR07907, no gene assigned. MetaNetX MNXR104154.
- 10-formyl-THF [cytosol] <=> 10-formyl-THF [lysosome]. MAR07927, no gene assigned. MetaNetX MNXR94672.
- pentaglutamyl-folate(DHF) [cytosol] => pentaglutamyl-folate(DHF) [lysosome]. MAR08118, no gene assigned. MetaNetX MNXR95068.
- dihydrofolate [cytosol] <=> dihydrofolate [lysosome]. MAR08131, no gene assigned. MetaNetX MNXR97428.
- beta-GalNAc-globoside [cytosol] <=> beta-GalNAc-globoside [lysosome]. MAR08196, no gene assigned. MetaNetX MNXR95254.
- alpha-GalNAc-globoside [cytosol] <=> alpha-GalNAc-globoside [lysosome]. MAR08200, no gene assigned. MetaNetX MNXR95231.
- globoside [cytosol] <=> globoside [lysosome]. MAR08203, no gene assigned. MetaNetX MNXR100060.
- sulfatide galactocerebroside [cytosol] <=> sulfatide galactocerebroside [lysosome]. MAR08208, no gene assigned. MetaNetX MNXR104359.
- digalactosylceramide [cytosol] <=> digalactosylceramide [lysosome]. MAR08216, no gene assigned. MetaNetX MNXR97497.
- N-acetylgalactosamine [lysosome] => N-acetylgalactosamine [cytosol]. MAR08370, no gene assigned. MetaNetX MNXR95244.
- N-acetylgalactosamine [cytosol] <=> N-acetylgalactosamine [Golgi apparatus]. MAR08193, no gene assigned. MetaNetX MNXR95244.
- N-acetylgalactosamine [cytosol] => N-acetylgalactosamine [extracellular]. N-Acetylgalactosamine Export, no gene assigned. PMID 25901891.
- dAMP [cytosol] <=> dAMP [lysosome]. MAR08491, no gene assigned.
- maltose [cytosol] <=> maltose [lysosome]. MAR08588, no gene assigned.
- maltotriose [cytosol] <=> maltotriose [lysosome]. MAR08590, no gene assigned.
- methanol [cytosol] <=> methanol [lysosome]. MAR08753, no gene assigned. Rhea 34874, 34871; MetaNetX MNXR101464.
- galactose [lysosome] => galactose [cytosol]. MAR08765, no gene assigned. MetaNetX MNXR100035.
- galactose [cytosol] <=> galactose [extracellular]. MAR04858, encoded by SLC2A3 or SLC2A1 or SLC2A8 or SLC2A2 or SLC2A10. PMID 11780753, 11882499, 12750891, 16669350, 1701966, 3399500. MetaNetX MNXR100025.
- galactose [extracellular] + Na+ [extracellular] => galactose [cytosol] + Na+ [cytosol]. MAR08876, encoded by SLC5A9. MetaNetX MNXR100017.
- galactose [extracellular] + 2 H+ [extracellular] <=> galactose [cytosol] + 2 H+ [cytosol]. D-Galactose Transport via Proton Symport (EC 2.4.1.92), encoded by SLC5A1. PMID 11024018, 11034615, 12748858, 2490366, 8063771. MetaNetX MNXR100027.
- galactose [extracellular] + 2 Na+ [extracellular] => galactose [cytosol] + 2 Na+ [cytosol]. MAR08877, encoded by SLC5A1. MetaNetX MNXR100025.
- UDP [cytosol] <=> UDP [lysosome]. MAR08858, no gene assigned. MetaNetX MNXR105076.
- 6-deoxy-L-galactose [lysosome] => 6-deoxy-L-galactose [cytosol]. MAR08875, no gene assigned. MetaNetX MNXR99706.
- glucose [lysosome] => glucose [cytosol]. MAR08885, no gene assigned. MetaNetX MNXR100188.
- glucose [cytosol] <=> glucose [extracellular]. MAR05029, encoded by SLC2A3 or SLC2A9 or SLC2A1 or SLC2A11 or SLC2A8 or SLC2A5 or SLC2A12 or SLC2A6 or SLC2A2 or SLC2A14 or SLC2A4 or SLC2A7 or SLC2A10. PMID 11780753, 11780754, 11882499, 16314530, 16669350, 9770484. MetaNetX MNXR100238.
- glucose [extracellular] + Na+ [extracellular] => glucose [cytosol] + Na+ [cytosol]. MAR05450, encoded by SLC5A9 or SLC5A2 or SLC5A12 or SLC5A10 or SLC5A11. PMID 12748858. MetaNetX MNXR100240.
- glucose [cytosol] <=> glucose [Golgi apparatus]. MAR07675, encoded by SLC2A1. MetaNetX MNXR100188.
- glucose [cytosol] <=> glucose [endoplasmic reticulum]. MAR05027, encoded by SLC2A1. PMID 11780753, 11780754, 11882499, 16314530, 16669350, 9770484. MetaNetX MNXR100188.
- glucose [endoplasmic reticulum] => glucose [extracellular]. Glucose Transport via Membrane Vesicle (EC 3.2.1.31), no gene assigned. PMID 11882499. MetaNetX MNXR100188.
- glucose [extracellular] + 2 Na+ [extracellular] => glucose [cytosol] + 2 Na+ [cytosol]. MAR08884, encoded by SLC5A1. MetaNetX MNXR100241.
- glucose [extracellular] + 2 H+ [extracellular] <=> glucose [cytosol] + 2 H+ [cytosol]. Transport of D-Glucose  via Proton Symport (EC 3.2.1.50), encoded by SLC5A1. PMID 11024018, 11034615, 12748858, 2490366, 8063771. MetaNetX MNXR100239.
- H+ [cytosol] + L-iduronic acid [cytosol] <=> H+ [lysosome] + L-iduronic acid [lysosome]. MAR08908, encoded by SLC17A5. MetaNetX MNXR100806.
- fatty acid pool [lysosome] => fatty acid pool [cytosol]. MAR09672, no gene assigned.
- fatty acid pool [cytosol] => fatty acid pool [extracellular]. MAR08720, no gene assigned. MetaNetX MNXR103996.
- fatty acid pool [cytosol] <=> fatty acid pool [peroxisome]. fatty acid pool transport (Cytosol to Peroxisome), no gene assigned.
- CDP-diacylglycerol-LD-PI pool [lysosome] => CDP-diacylglycerol-LD-PI pool [endoplasmic reticulum]. MAR00612, no gene assigned.
- TAG-LD pool [lysosome] => TAG-LD pool [endoplasmic reticulum]. MAR05248, no gene assigned. PMID 10856719.
- TAG-LD pool [cytosol] <=> TAG-LD pool [endoplasmic reticulum]. MAR00664, encoded by DAGLA or DAGLB. PMID 10856719.
- PI pool [lysosome] => PI pool [endoplasmic reticulum]. MAR05250, no gene assigned.
- PI pool [cytosol] <=> PI pool [endoplasmic reticulum]. MAR00467, no gene assigned.
- PC-LD pool [lysosome] => PC-LD pool [endoplasmic reticulum]. MAR05251, no gene assigned.
- PC-LD pool [cytosol] <=> PC-LD pool [endoplasmic reticulum]. MAR00461, encoded by PCTP. MetaNetX MNXR102409.
- PE-LD pool [lysosome] => PE-LD pool [endoplasmic reticulum]. MAR05252, no gene assigned.
- 2 PE-LD pool [cytosol] <=> 2 PE-LD pool [endoplasmic reticulum]. Transport of Lysophosphatidylethanolamine, encoded by FABP1. PMID 9555061, 18511927, 9054409, 9082452, 19019918. https://doi.org/doi:10.7282/T3VX0GPX
- PS-LD pool [lysosome] => PS-LD pool [endoplasmic reticulum]. MAR05253, no gene assigned.
- PS-LD pool [cytosol] <=> PS-LD pool [endoplasmic reticulum]. MAR00466, no gene assigned. MetaNetX MNXR103316.
- 2-lysolecithin pool [lysosome] => 2-lysolecithin pool [endoplasmic reticulum]. MAR05255, no gene assigned.
- 2-lysolecithin pool [cytosol] <=> 2-lysolecithin pool [endoplasmic reticulum]. MAR00462, no gene assigned.
- (10Z)-heptadecenoic acid [lysosome] => (10Z)-heptadecenoic acid [cytosol]. MAR09738, no gene assigned.
- (11Z,14Z)-eicosadienoic acid [lysosome] => (11Z,14Z)-eicosadienoic acid [cytosol]. MAR09739, no gene assigned.
- (11Z,14Z,17Z)-eicosatrienoic acid [lysosome] => (11Z,14Z,17Z)-eicosatrienoic acid [cytosol]. MAR09740, no gene assigned.
- (13Z)-eicosenoic acid [lysosome] => (13Z)-eicosenoic acid [cytosol]. MAR09741, no gene assigned.
- (13Z)-octadecenoic acid [lysosome] => (13Z)-octadecenoic acid [cytosol]. MAR09742, no gene assigned.
- (13Z,16Z)-docosadienoic acid [lysosome] => (13Z,16Z)-docosadienoic acid [cytosol]. MAR09743, no gene assigned.
- (4Z,7Z,10Z,13Z,16Z)-DPA [lysosome] => (4Z,7Z,10Z,13Z,16Z)-DPA [cytosol]. MAR09744, no gene assigned.
- (6Z,9Z)-octadecadienoic acid [lysosome] => (6Z,9Z)-octadecadienoic acid [cytosol]. MAR09745, no gene assigned.
- (6Z,9Z,12Z,15Z,18Z)-TPA [lysosome] => (6Z,9Z,12Z,15Z,18Z)-TPA [cytosol]. MAR09746, no gene assigned.
- (6Z,9Z,12Z,15Z,18Z,21Z)-THA [lysosome] => (6Z,9Z,12Z,15Z,18Z,21Z)-THA [cytosol]. MAR09747, no gene assigned.
- (7Z)-octadecenoic acid [lysosome] => (7Z)-octadecenoic acid [cytosol]. MAR09748, no gene assigned.
- (7Z)-tetradecenoic acid [lysosome] => (7Z)-tetradecenoic acid [cytosol]. MAR09749, no gene assigned.
- (9E)-tetradecenoic acid [lysosome] => (9E)-tetradecenoic acid [cytosol]. MAR09750, no gene assigned.
- (9Z,12Z,15Z,18Z)-TTA [lysosome] => (9Z,12Z,15Z,18Z)-TTA [cytosol]. MAR09751, no gene assigned.
- (9Z,12Z,15Z,18Z,21Z)-TPA [lysosome] => (9Z,12Z,15Z,18Z,21Z)-TPA [cytosol]. MAR09752, no gene assigned.
- 10,13,16,19-docosatetraenoic acid [lysosome] => 10,13,16,19-docosatetraenoic acid [cytosol]. MAR09753, no gene assigned.
- 10,13,16-docosatriynoic acid [lysosome] => 10,13,16-docosatriynoic acid [cytosol]. MAR09754, no gene assigned.
- 12,15,18,21-tetracosatetraenoic acid [lysosome] => 12,15,18,21-tetracosatetraenoic acid [cytosol]. MAR09755, no gene assigned.
- 13,16,19-docosatrienoic acid [lysosome] => 13,16,19-docosatrienoic acid [cytosol]. MAR09756, no gene assigned.
- 7-palmitoleic acid [lysosome] => 7-palmitoleic acid [cytosol]. MAR09757, no gene assigned.
- 8,11-eicosadienoic acid [lysosome] => 8,11-eicosadienoic acid [cytosol]. MAR09758, no gene assigned.
- 9-eicosenoic acid [lysosome] => 9-eicosenoic acid [cytosol]. MAR09759, no gene assigned.
- 9-heptadecylenic acid [lysosome] => 9-heptadecylenic acid [cytosol]. MAR09760, no gene assigned.
- adrenic acid [lysosome] => adrenic acid [cytosol]. MAR09761, no gene assigned.
- arachidonate [lysosome] => arachidonate [cytosol]. MAR09762, no gene assigned.
- behenic acid [lysosome] => behenic acid [cytosol]. MAR09763, no gene assigned.
- cerotic acid [lysosome] => cerotic acid [cytosol]. MAR09764, no gene assigned.
- cis-cetoleic acid [lysosome] => cis-cetoleic acid [cytosol]. MAR09765, no gene assigned.
- cis-erucic acid [lysosome] => cis-erucic acid [cytosol]. MAR09766, no gene assigned.
- cis-gondoic acid [lysosome] => cis-gondoic acid [cytosol]. MAR09767, no gene assigned.
- cis-vaccenic acid [lysosome] => cis-vaccenic acid [cytosol]. MAR09768, no gene assigned.
- DHA [lysosome] => DHA [cytosol]. MAR09769, no gene assigned.
- dihomo-gamma-linolenate [lysosome] => dihomo-gamma-linolenate [cytosol]. MAR09770, no gene assigned.
- DPA [lysosome] => DPA [cytosol]. MAR09771, no gene assigned.
- eicosanoate [lysosome] => eicosanoate [cytosol]. MAR09772, no gene assigned.
- elaidate [lysosome] => elaidate [cytosol]. MAR09773, no gene assigned.
- EPA [lysosome] => EPA [cytosol]. MAR09774, no gene assigned.
- gamma-linolenate [lysosome] => gamma-linolenate [cytosol]. MAR09775, no gene assigned.
- heneicosanoic acid [lysosome] => heneicosanoic acid [cytosol]. MAR09776, no gene assigned.
- lauric acid [lysosome] => lauric acid [cytosol]. MAR09777, no gene assigned.
- lignocerate [lysosome] => lignocerate [cytosol]. MAR09778, no gene assigned.
- linoleate [lysosome] => linoleate [cytosol]. MAR09779, no gene assigned.
- linolenate [lysosome] => linolenate [cytosol]. MAR09780, no gene assigned.
- margaric acid [lysosome] => margaric acid [cytosol]. MAR09781, no gene assigned.
- mead acid [lysosome] => mead acid [cytosol]. MAR09782, no gene assigned.
- myristic acid [lysosome] => myristic acid [cytosol]. MAR09783, no gene assigned.
- nervonic acid [lysosome] => nervonic acid [cytosol]. MAR09784, no gene assigned.
- ATP [cytosol] + H2O [cytosol] + nervonic acid [cytosol] => ADP [cytosol] + H+ [cytosol] + nervonic acid [extracellular] + Pi [cytosol]. MAR00339, encoded by ABCA1.
- nervonic acid [extracellular] => nervonic acid [cytosol]. MAR00336, encoded by SLC27A6 or FABP3 or SLC27A1 or CD36 or SLC27A3 or FABP2 or FABP1 or FABP7 or FABP5 or SLC27A4 or FABP6 or FABP4 or FABP12 or FABP9.
- Na+ [extracellular] + nervonic acid [extracellular] => Na+ [cytosol] + nervonic acid [cytosol]. MAR08947 (EC 6.2.1.-), encoded by SLC27A6 or SLC27A1 or SLC27A3 or SLC27A4. MetaNetX MNXR99460.
- ATP [cytosol] + H2O [cytosol] + nervonic acid [extracellular] => ADP [cytosol] + H+ [cytosol] + nervonic acid [cytosol] + Pi [cytosol]. Transport of 15-Tetracosenoate, Diffusion, encoded by SLC27A5 or SLC27A6 or SLC27A1 or SLC27A2 or SLC27A3 or SLC27A4. PMID 16868315, 17901542, 16357361, 17495600.
- nonadecylic acid [lysosome] => nonadecylic acid [cytosol]. MAR09785, no gene assigned.
- ATP [cytosol] + H2O [cytosol] + nonadecylic acid [cytosol] => ADP [cytosol] + H+ [cytosol] + nonadecylic acid [extracellular] + Pi [cytosol]. MAR00281, encoded by ABCA1.
- nonadecylic acid [extracellular] => nonadecylic acid [cytosol]. MAR00278, encoded by SLC27A6 or FABP3 or SLC27A1 or CD36 or SLC27A3 or FABP2 or FABP1 or FABP7 or FABP5 or SLC27A4 or FABP6 or FABP4 or FABP12 or FABP9.
- oleate [lysosome] => oleate [cytosol]. MAR09786, no gene assigned.
- ATP [cytosol] + H2O [cytosol] + oleate [cytosol] => ADP [cytosol] + H+ [cytosol] + oleate [extracellular] + Pi [cytosol]. MAR00265, encoded by ABCA1. PMID 16858612. MetaNetX MNXR105488.
- oleate [extracellular] => oleate [cytosol]. MAR00262, encoded by SLC27A6 or FABP3 or SLC27A1 or CD36 or SLC27A3 or FABP2 or FABP1 or FABP7 or FABP5 or SLC27A4 or FABP6 or FABP4 or FABP12 or FABP9. PMID 12883891, 12856180, 11023036, 1554704, 18021224, 4553030, 793184, 8725559, 8781017, 12739169. MetaNetX MNXR99110.
- Na+ [extracellular] + oleate [extracellular] => Na+ [cytosol] + oleate [cytosol]. MAR08940 (EC 6.2.1.-), encoded by SLC27A6 or SLC27A1 or SLC27A3 or SLC27A4. MetaNetX MNXR99453.
- ATP [cytosol] + CoA [cytosol] + oleate [extracellular] => AMP [cytosol] + oleoyl-CoA [cytosol] + PPi [cytosol]. Uptake of Octadecenoate, encoded by SLC27A4. PMID 10518211, 20086080, 12856180, 26635907. MetaNetX MNXR102175.
- oleoyl-CoA [cytosol] <=> oleoyl-CoA [peroxisome]. Fatty Acid Intracellular Transport, no gene assigned. MetaNetX MNXR102156.
- oleoyl-CoA [cytosol] <=> oleoyl-CoA [mitochondria]. Postulated Transport Reaction (EC 2.3.1.86), no gene assigned. MetaNetX MNXR102156.
- omega-3-arachidonic acid [lysosome] => omega-3-arachidonic acid [cytosol]. MAR09787, no gene assigned.
- ATP [cytosol] + H2O [cytosol] + omega-3-arachidonic acid [cytosol] => ADP [cytosol] + H+ [cytosol] + omega-3-arachidonic acid [extracellular] + Pi [cytosol]. MAR00359, encoded by ABCA1.
- omega-3-arachidonic acid [extracellular] => omega-3-arachidonic acid [cytosol]. MAR00356, encoded by SLC27A6 or FABP3 or SLC27A1 or CD36 or SLC27A3 or FABP2 or FABP1 or FABP7 or FABP5 or SLC27A4 or FABP6 or FABP4 or FABP12 or FABP9.
- palmitate [lysosome] => palmitate [cytosol]. MAR09788, no gene assigned.
- palmitolate [lysosome] => palmitolate [cytosol]. MAR09789, no gene assigned.
- pentadecylic acid [lysosome] => pentadecylic acid [cytosol]. MAR09790, no gene assigned.
- ATP [cytosol] + H2O [cytosol] + pentadecylic acid [cytosol] => ADP [cytosol] + H+ [cytosol] + pentadecylic acid [extracellular] + Pi [cytosol]. MAR00215, encoded by ABCA1.
- pentadecylic acid [extracellular] => pentadecylic acid [cytosol]. MAR00212, encoded by SLC27A6 or FABP3 or SLC27A1 or CD36 or SLC27A3 or FABP2 or FABP1 or FABP7 or FABP5 or SLC27A4 or FABP6 or FABP4 or FABP12 or FABP9.
- physeteric acid [lysosome] => physeteric acid [cytosol]. MAR09791, no gene assigned.
- ATP [cytosol] + H2O [cytosol] + physeteric acid [cytosol] => ADP [cytosol] + H+ [cytosol] + physeteric acid [extracellular] + Pi [cytosol]. MAR00211, encoded by ABCA1.
- physeteric acid [extracellular] => physeteric acid [cytosol]. MAR00208, encoded by SLC27A6 or FABP3 or SLC27A1 or CD36 or SLC27A3 or FABP2 or FABP1 or FABP7 or FABP5 or SLC27A4 or FABP6 or FABP4 or FABP12 or FABP9.
- stearate [lysosome] => stearate [cytosol]. MAR09792, no gene assigned.
- ATP [cytosol] + H2O [cytosol] + stearate [cytosol] => ADP [cytosol] + H+ [cytosol] + Pi [cytosol] + stearate [extracellular]. MAR00253, encoded by ABCA1. PMID 16858612. MetaNetX MNXR105489.
- stearate [extracellular] => stearate [cytosol]. MAR00248, encoded by SLC27A6 or FABP3 or SLC27A1 or CD36 or SLC27A3 or FABP2 or FABP1 or FABP7 or FABP5 or SLC27A4 or FABP6 or FABP4 or FABP12 or FABP9. PMID 12883891, 12856180, 11023036, 1554704, 18021224, 4553030, 793184, 8725559, 8781017, 12739169. MetaNetX MNXR104604.
- Na+ [extracellular] + stearate [extracellular] => Na+ [cytosol] + stearate [cytosol]. MAR08941 (EC 6.2.1.-), encoded by SLC27A6 or SLC27A1 or SLC27A3 or SLC27A4. MetaNetX MNXR99454.
- ATP [cytosol] + CoA [cytosol] + stearate [extracellular] => AMP [cytosol] + PPi [cytosol] + stearoyl-CoA [cytosol]. Uptake of Octadecanoate (N-C18:0), no gene assigned. PMID 10518211, 20086080, 12856180, 26635907. MetaNetX MNXR102141.
- stearoyl-CoA [cytosol] <=> stearoyl-CoA [peroxisome]. Fatty Acid Intracellular Transport (EC 2.4.99.7), no gene assigned. MetaNetX MNXR104598.
- ATP [cytosol] + H2O [cytosol] + stearoyl-CoA [cytosol] => ADP [cytosol] + H+ [cytosol] + Pi [cytosol] + stearoyl-CoA [peroxisome]. Transport of Stearoyl Coenzyme A from Cytosol to Peroxisomes, encoded by ABCD1. PMID 10856709, 9063439, 11257506. MetaNetX MNXR104597.
- stearidonic acid [lysosome] => stearidonic acid [cytosol]. MAR09793, encoded by SLC27A5.
- ATP [cytosol] + H2O [cytosol] + stearidonic acid [cytosol] => ADP [cytosol] + H+ [cytosol] + Pi [cytosol] + stearidonic acid [extracellular]. MAR00355, encoded by ABCA1.
- stearidonic acid [extracellular] => stearidonic acid [cytosol]. MAR00352, encoded by SLC27A6 or FABP3 or SLC27A1 or CD36 or SLC27A3 or FABP2 or FABP1 or FABP7 or FABP5 or SLC27A4 or FABP6 or FABP4 or FABP12 or FABP9.
- tricosanoic acid [lysosome] => tricosanoic acid [cytosol]. MAR09794, no gene assigned.
- ATP [cytosol] + H2O [cytosol] + tricosanoic acid [cytosol] => ADP [cytosol] + H+ [cytosol] + Pi [cytosol] + tricosanoic acid [extracellular]. MAR00329, encoded by ABCA1.
- tricosanoic acid [extracellular] => tricosanoic acid [cytosol]. MAR00326, encoded by SLC27A6 or FABP3 or SLC27A1 or CD36 or SLC27A3 or FABP2 or FABP1 or FABP7 or FABP5 or SLC27A4 or FABP6 or FABP4 or FABP12 or FABP9.
- tridecylic acid [lysosome] => tridecylic acid [cytosol]. MAR09795, no gene assigned.
- ATP [cytosol] + H2O [cytosol] + tridecylic acid [cytosol] => ADP [cytosol] + H+ [cytosol] + Pi [cytosol] + tridecylic acid [extracellular]. MAR00194, encoded by ABCA1.
- tridecylic acid [extracellular] => tridecylic acid [cytosol]. MAR00191, encoded by SLC27A6 or FABP3 or SLC27A1 or CD36 or SLC27A3 or FABP2 or FABP1 or FABP7 or FABP5 or SLC27A4 or FABP6 or FABP4 or FABP12 or FABP9.
- ximenic acid [lysosome] => ximenic acid [cytosol]. MAR09796, no gene assigned.
- ATP [cytosol] + H2O [cytosol] + ximenic acid [cytosol] => ADP [cytosol] + H+ [cytosol] + Pi [cytosol] + ximenic acid [extracellular]. MAR00347, encoded by ABCA1.
- ximenic acid [extracellular] => ximenic acid [cytosol]. MAR00344, encoded by SLC27A6 or FABP3 or SLC27A1 or CD36 or SLC27A3 or FABP2 or FABP1 or FABP7 or FABP5 or SLC27A4 or FABP6 or FABP4 or FABP12 or FABP9.
- CDP-ethanolamine [cytosol] <=> CDP-ethanolamine [Golgi apparatus]. MAR00652, no gene assigned.
- CMP [cytosol] <=> CMP [Golgi apparatus]. MAR00717, no gene assigned.
- ceramide pool [cytosol] => ceramide pool [Golgi apparatus]. MAR00731, encoded by CERT1.
- CoA [cytosol] <=> CoA [Golgi apparatus]. MAR00732, no gene assigned. MetaNetX MNXR96815.
- H2O [cytosol] <=> H2O [Golgi apparatus]. MAR04892, no gene assigned. Rhea 29670, 29667; MetaNetX MNXR98641.
- O2 [cytosol] <=> O2 [Golgi apparatus]. MAR04902, no gene assigned.
- disialyl-T antigen [Golgi apparatus] => disialyl-T antigen [cytosol]. MAR04955, no gene assigned.
- disialyl-T antigen [cytosol] <=> disialyl-T antigen [extracellular]. MAR07173, no gene assigned.
- PI pool [cytosol] <=> PI pool [Golgi apparatus]. MAR06577, no gene assigned.
- ATP [cytosol] <=> ATP [Golgi apparatus]. MAR06578, encoded by ARCN1 or COPE or COPB1 or COPG2 or COPG1 or COPB2.
- Xyl-L-Ser-[protein] [endoplasmic reticulum] => Xyl-L-Ser-[protein] [Golgi apparatus]. MAR07201, no gene assigned. MetaNetX MNXR105244.
- [protein]-L-serine [cytosol] <=> [protein]-L-serine [Golgi apparatus]. MAR07431, no gene assigned.
- UDP-N-acetylglucosamine [cytosol] => UDP-N-acetylglucosamine [Golgi apparatus]. MAR07435, no gene assigned.
- sialyl-Tn antigen [Golgi apparatus] => sialyl-Tn antigen [cytosol]. MAR07437, no gene assigned.
- sialyl-Tn antigen [cytosol] <=> sialyl-Tn antigen [extracellular]. MAR07184, no gene assigned.
- CMP [Golgi apparatus] + CMP-N-acetylneuraminate [cytosol] <=> CMP [cytosol] + CMP-N-acetylneuraminate [Golgi apparatus]. MAR07693, encoded by SLC35A1. MetaNetX MNXR96801.
- H+ [cytosol] + K+ [Golgi apparatus] <=> H+ [Golgi apparatus] + K+ [cytosol]. MAR07694, encoded by SLC9A7 or SLC9A8. MetaNetX MNXR100939.
- H+ [cytosol] + Na+ [Golgi apparatus] <=> H+ [Golgi apparatus] + Na+ [cytosol]. MAR07695, encoded by SLC9A7 or SLC9A8. MetaNetX MNXR101803.
- PAPS [cytosol] <=> PAPS [Golgi apparatus]. MAR07740, encoded by SLC35B2. MetaNetX MNXR102380.
- GDP [cytosol] + H+ [cytosol] <=> GDP [Golgi apparatus] + H+ [Golgi apparatus]. MAR07743, encoded by KPNA6 or XPO7 or XPO6.
- H+ [cytosol] <=> H+ [Golgi apparatus]. MAR07793, no gene assigned. Rhea 34982, 34979; MetaNetX MNXR100765.
- cGMP [cytosol] <=> cGMP [Golgi apparatus]. MAR08084, no gene assigned.
- cAMP [cytosol] <=> cAMP [Golgi apparatus]. MAR08086, no gene assigned.
- gal-glcnac-gal-globoside [cytosol] <=> gal-glcnac-gal-globoside [Golgi apparatus]. MAR08153, no gene assigned. MetaNetX MNXR99935.
- sialyl(1,3)-sialyl(2,6)-galactosylgloboside [cytosol] <=> sialyl(1,3)-sialyl(2,6)-galactosylgloboside [Golgi apparatus]. MAR08157, no gene assigned. MetaNetX MNXR95280.
- sialyl(2,3)-sialyl(2,6)-galactosylgloboside [cytosol] <=> sialyl(2,3)-sialyl(2,6)-galactosylgloboside [Golgi apparatus]. MAR08160, no gene assigned. MetaNetX MNXR95282.
- disialylgalactosylgloboside [cytosol] <=> disialylgalactosylgloboside [Golgi apparatus]. MAR08163, no gene assigned. MetaNetX MNXR95286.
- beta-GalNAc-globoside [cytosol] <=> beta-GalNAc-globoside [Golgi apparatus]. MAR08195, no gene assigned. MetaNetX MNXR95254.
- alpha-GalNAc-globoside [cytosol] <=> alpha-GalNAc-globoside [Golgi apparatus]. MAR08199, no gene assigned. MetaNetX MNXR95231.
- D-galactosyl-N-acylsphingosine [cytosol] <=> D-galactosyl-N-acylsphingosine [Golgi apparatus]. MAR08205, no gene assigned. MetaNetX MNXR100014.
- sulfatide galactocerebroside [cytosol] <=> sulfatide galactocerebroside [Golgi apparatus]. MAR08207, no gene assigned. MetaNetX MNXR104359.
- digalactosylceramidesulfate [cytosol] <=> digalactosylceramidesulfate [Golgi apparatus]. MAR08213, no gene assigned. MetaNetX MNXR97466.
- digalactosylceramide [cytosol] <=> digalactosylceramide [Golgi apparatus]. MAR08215, no gene assigned. MetaNetX MNXR97482.
- fucosyl-galactosylgloboside [cytosol] <=> fucosyl-galactosylgloboside [Golgi apparatus]. MAR08222, no gene assigned. MetaNetX MNXR99705.
- 9-O-acetylated-GD3 [cytosol] <=> 9-O-acetylated-GD3 [Golgi apparatus]. MAR08230, no gene assigned. MetaNetX MNXR102104.
- 9-O-acetylated-GT3 [cytosol] <=> 9-O-acetylated-GT3 [Golgi apparatus]. MAR08232, no gene assigned. MetaNetX MNXR102106.
- SM pool [cytosol] <=> SM pool [Golgi apparatus]. MAR08241, no gene assigned. MetaNetX MNXR104488.
- SM pool [Golgi apparatus] => SM pool [extracellular]. Vesicle Transport of Sphingomyelin from Golgi to Extracellular, no gene assigned.
- ATP [lysosome] + H2O [lysosome] + SM pool [extracellular] => ADP [lysosome] + H+ [lysosome] + Pi [lysosome] + SM pool [lysosome]. Endocytosis of Sphingomyelin, no gene assigned.
- galgalgalthcrm heparan sulfate [cytosol] <=> galgalgalthcrm heparan sulfate [Golgi apparatus]. MAR08252, no gene assigned. MetaNetX MNXR99974.

Subsystem: Transport reactions